AGORA2 Escherichia coli KTE100, a genome-scale metabolic model of Escherichia coli KTE100: subsystems with one or two reactions

Toluene degradation
- (Hydroxymethylphenyl)succinyl-CoA + NAD+ ⇌ Benzoylsuccinyl-CoA + H+ + NADH in the cytosol. (3S)-3-Hydroxyacyl-CoA:NAD+ oxidoreductase, encoded by A1WK_RS00475 or A1WK_RS08440.
- 4-Methylmuconolactone ⇌ 3-Methylmuconolactone in the cytosol. 4-Carboxymethyl-4-methylbut-2-en-1,4-olide methylmutase, encoded by WP_001295318.1.

Carbon fixation pathways in prokaryotes
- 3-hydroxypropanoyl-CoA(4-) ⇌ H2O + acryloyl-CoA(4-) in the cytosol. 3-Hydroxypropionyl-CoA hydro-lyase, encoded by (A1WK_RS08440 or A1WK_RS00475) or (WP_001687627.1 or A1WK_RS11335).

Glycine, serine and threonine metabolism
- 2-Aminobut-2-enoate + H2O ⇌ 2-Oxobutanoate + Ammonium in the cytosol. 2-Aminobut-2-enoate aminohydrolase (spontaneous), encoded by A1WK_RS10935.

Atrazine degradation
- Biuret + H2O ⇌ Allophanate + Ammonium in the cytosol. biuret amidohydrolase, encoded by A1WK_RS03465 or WP_000114984.1.
- Biuret + H2O + H+ ⇌ CO2 + Ammonium + Urea in the cytosol. Biuret amidohydrolase, encoded by WP_000114984.1 or A1WK_RS03465.

Transport, extracellular
- Benzamide [extracellular space] ⇌ Benzamide [periplasm]. Benzamide diffusion extracellular to periplasm, no gene assigned.

C5-branched dibasic acid metabolism
- (3S)-Citryl-CoA ⇌ Acetyl-CoA + H+ + Oxaloacetate in the cytosol. (3S)-citryl-CoA oxaloacetate-lyase (acetyl-CoA-forming), encoded by WP_000478700.1 or A1WK_RS15255.

Oxidative phosphorylation
- 2 Ferrocytochrome C + Hydrogen peroxide + 2 H+ → 2 Ferricytochrome c + 2 H2O in the cytosol. Cytochrome c peroxidase (EC 1.11.1.5), encoded by WP_000784825.1.
- H2O + Diphosphate → H+ + 2 phosphate in the cytosol. Inorganic Diphosphatase (EC 3.6.1.1), encoded by (A1WK_RS21715 or WP_000055072.1) or WP_000917138.1.

Biosynthesis of siderophore group nonribosomal peptides
- H2O + Isochorismate → 2,3-Dihydro-2,3-dihydroxybenzoate + Pyruvate in the cytosol. isochorismatase (EC 3.3.2.1), encoded by A1WK_RS17930 or WP_001007142.1.
- 2,3-Dihydro-2,3-dihydroxybenzoate + NAD+ ⇌ 2,3-Dihydroxybenzoate + H+ + NADH in the cytosol. 2,3-dihydro-2,3-dihydroxybenzoate dehydrogenase (EC 1.3.1.28), encoded by A1WK_RS17925.

Nicotine degradation
- 2,3-Dimethylmalate ⇌ Propionate + Pyruvate in the cytosol. 2,3-Dimethylmalate pyruvate-lyase, encoded by WP_016243733.1.
- Methylitaconate ⇌ 2,3-Dimethylmaleate in the cytosol. Methylitaconate delta2-delta3-isomerase, encoded by WP_000715213.1.

Diterpenoid biosynthesis
- 2-Oxoglutarate + Gibberellin A9 + O2 ⇌ CO2 + Gibberellin A4 + Succinate in the cytosol. (Gibberellin-9),2-oxoglutarate:oxygen oxidoreductase (3beta-hydroxylating), encoded by WP_001547743.1 or WP_000004027.1.
- 2-Oxoglutarate + Gibberellin 20 + O2 → CO2 + Gibberellin 1 + Succinate in the cytosol. (Gibberellin-20),2-oxoglutarate:oxygen oxidoreductase (3beta-hydroxylating), encoded by WP_001547743.1 or WP_000004027.1.

Heparan sulfate degradation
- H2O + Lactulose → D-Fructose + D-Galactose in the cytosol. B-galactosidase (Lactulose), encoded by 1182699.3.1116_12.peg.

tRNA Charging
- L-Glutamyl-tRNA(Glu) + H+ + NADPH → L-Glutamate 1-semialdehyde + NADP+ + tRNA (Glu) in the cytosol. glutamyl-tRNA reductase (EC 1.2.1.70), encoded by A1WK_RS14715 or WP_001295619.1.
- ATP + L-glutamate + tRNA (Glu) → AMP + L-Glutamyl-tRNA(Glu) + Diphosphate in the cytosol. Glutamyl-tRNA synthetase (EC 6.1.1.17), encoded by A1WK_RS08220.

Glycosphingolipid metabolism
- gibberellin A1(1-) + H2O → GA2 + D-Galactose in the cytosol. Beta-Galactosidase (EC 3.2.1.23), encoded by A1WK_RS18960.

Arachidonic acid metabolism
- 5(S)-HPETE(1-) + 2 Reduced glutathione → 5(S)-HETE + Oxidized glutathione + H2O in the cytosol. Glutathione Peroxidase (EC 1.11.1.9), encoded by WP_001154183.1 or A1WK_RS12005.

Bile acid synthesis
- 3a,7a-Dihydroxy-5b-24-oxocholestanoyl-CoA + CoA → chenodeoxycholoyl coenzyme a + Propanoyl-CoA in the cytosol. Propanoyl Coenzyme A C-Acyltransferase cytosolic, encoded by A1WK_RS18970 or WP_001335915.1.
- NAD+ + 5beta-cholestane-3alpha,7alpha,26-triol ⇌ H+ + NADH + 3alpha,7alpha-dihydroxy-5beta-cholestan-26-al in the cytosol. Alcohol Dehydrogenase Bile Acid Biosynthesis, encoded by A1WK_RS22540 or WP_001058802.1 or A1WK_RS13250 or A1WK_RS01780 or A1WK_RS21530 or A1WK_RS14570 or A1WK_RS19045 or WP_000645212.1.

Taurine and hypotaurine metabolism
- L-cysteate(1-) + H+ → CO2 + Taurine in the cytosol. 3-Sulfoalanine Carboxy-Lyase (EC 4.1.1.15, 4.1.1.29), encoded by WP_000978649.1 or WP_001300904.1.
- L-arginine + Taurine ⇌ Ornithine + Taurocyamine in the cytosol. L-arginine:taurine amidinotransferase, encoded by A1WK_RS23585 or A1WK_RS16765 or A1WK_RS07910 or A1WK_RS21050.

Histone phosphorylation
- Protein serine ⇌ [Protein]-D-serine in the cytosol. [Protein]-L-serine epimerase, encoded by WP_000490354.1 or WP_000201820.1 or A1WK_RS23485 or A1WK_RS07990.
- ATP + Protein histidine → ADP + H+ + Protein N-pros-phosphohistidine in the cytosol. ATP:protein-L-histidine N(pi)-phosphotransferase, encoded by A1WK_RS08655 or A1WK_RS04255 or WP_000095707.1.

Limonene and pinene degradation
- cis-2-Methyl-5-isopropylhexa-2,5-dienal + H2O + NAD+ ⇌ cis-2-Methyl-5-isopropylhexa-2,5-dienoic acid + 2 H+ + NADH in the cytosol. cis-2-Methyl-5-isopropylhexa-2,5-dienal dehydrogenase, encoded by WP_000799956.1 or A1WK_RS02700.
- H2O + NAD+ + trans-2-Methyl-5-isopropylhexa-2,5-dienal ⇌ 2 H+ + NADH + trans-2-Methyl-5-isopropylhexa-2,5-dienoic acid in the cytosol. trans-2-Methyl-5-isopropylhexa-2,5-dienal dehydrogenase, encoded by A1WK_RS02700 or WP_000799956.1.

Naphthalene degradation
- 2-Methylnaphthalene + Fumarate → Naphthyl-2-methyl-succinic acid in the cytosol. Spore photoproduct lyase (EC 4.1.99.-), encoded by WP_001076997.1.
- Naphthyl-2-methyl-succinic acid + Succinyl-CoA ⇌ Naphthyl-2-methyl-succinyl-CoA + Succinate in the cytosol. Acetyl-CoA:acetoacetyl-CoA transferase, alpha subunit (EC 2.8.3.8) (EC 2.8.3.-), encoded by (A1WK_RS12090 or A1WK_RS08990) and (A1WK_RS12090 or A1WK_RS08995).

D-Arginine and D-ornithine metabolism
- Ornithine ⇌ D-ornithinium(1+) in the cytosol. Ornithine racemase, encoded by A1WK_RS00475 or A1WK_RS08440.

Cyanoamino acid metabolism
- (Z)-Phenylacetaldehyde oxime ⇌ Benzyl cyanide + H2O in the cytosol. (Z)-phenylacetaldehyde-oxime hydro-lyase, encoded by A1WK_RS23060 or A1WK_RS14820 or WP_000197840.1.

CoA catabolism
- H2O + pantetheine → cysteaminium + (R)-Pantothenate in the cytosol. (R)-Pantetheine Amidohydrolase (EC 3.5.1.92), encoded by WP_000368506.1 or A1WK_RS11850.
- N-[(R)-pantothenoyl]-L-cysteinate + ATP ⇌ N-((R)-4-Phosphopantothenoyl)-L-cysteine + ADP + H+ in the cytosol. ATP:Pantothenate 4-Phosphotransferase (EC 2.7.1.33), encoded by A1WK_RS23450.

Lipoate metabolism
- ATP + Lipoate ⇌ lipoyl-AMP(1-) + Diphosphate in the cytosol. RE1944 (EC 2.3.1.65), encoded by A1WK_RS21170 or A1WK_RS21165.

Carbon fixation in photosynthetic organisms
- H2O + Sedoheptulose 1,7-bisphosphate → phosphate + Sedoheptulose 7-phosphate in the cytosol. Sedoheptulose 1,7-bisphosphate 1-phosphohydrolase, encoded by A1WK_RS10160.

Isoquinoline alkaloid biosynthesis
- S-Adenosyl-L-methionine + Phospholipid olefinic fatty acid ⇌ S-Adenosyl-L-homocysteine + H+ + Phospholipid methylene fatty acid in the cytosol. S-Adenosyl-L-methionine:unsaturated-phospholipid methyltransferase, encoded by A1WK_RS00530.

Selenoamino acid metabolism
- H2O + Se-Adenosylselenohomocysteine → Adenosine + Selenohomocysteine in the cytosol. Se-Adenosylselenohomocysteine Hydrolase (EC 3.3.1.1), encoded by WP_001007142.1.
- ATP + H2O + Selenide → AMP + phosphate + Selenophosphate in the cytosol. Selenophosphate Synthase (EC 2.7.9.3), encoded by A1WK_RS11755 or (WP_001299203.1 or WP_000371928.1).